One subsystem of Enterobacter-Hormaechei (paromita98/RECONSTRUCTION-OF-GENOME-SCALE-METABOLIC-MODEL), a genome-scale metabolic model of Enterobacter hormaechei: 3 reactions and 4 genes.

1. ATP:L-aspartate 4-phosphotransferase, EC 2.7.2.4
   ATP + L-Aspartate ⇌ ADP + 4-Phospho-L-aspartate  (cytosol)
   Genes: NZ_CP035385_1_4709570_4707201 or NZ_CP035385_1_640589_643048

2. L-Aspartate-4-semialdehyde:NADP+ oxidoreductase (phosphorylating), EC 1.2.1.11
   Phosphate + NADP + L-Aspartate4-semialdehyde ⇌ H+ + NADPH + 4-Phospho-L-aspartate  (cytosol)
   Genes: NZ_CP035385_1_4462250_4461153

3. L-Aspartate-4-semialdehyde hydro-lyase (adding pyruvate and cyclizing), EC 4.3.3.7, 4.2.1.52
   Pyruvate + L-Aspartate4-semialdehyde → H2O + H+ + (2S,4S)-4-Hydroxy-2,3,4,5-tetrahydrodipicolinate  (cytosol)
   Genes: NZ_CP035385_1_3408685_3407810

Genes: NZ_CP035385_1_4709570_4707201, NZ_CP035385_1_640589_643048, NZ_CP035385_1_4462250_4461153, NZ_CP035385_1_3408685_3407810

Subsystem: dipicolinate biosynthesis